Pseudomonas_aeruginosa_SPT18_SEED_model (liaochen1988/Source_code_for_Pseudomonas_Metabolomics_Paper): Glycerophospholipid metabolism
Organism: Pseudomonas aeruginosa
9 reactions and 13 genes.
The model file names no subsystems; reactions are grouped by the subsystem or pathway that their identifiers have in BiGG, VMH, KEGG or MetaCyc, so a group may be only a fragment of its pathway.

- H2O + Serine phosphoethanolamine <-> L-Serine + H+ + Phosphoethanolamine in the cytosol_0. Serine-phosphoethanolamine ethanolaminephosphohydrolase (EC 3.1.4.13), encoded by fig|287.6646.peg.5885.
- CTP + Phosphoethanolamine <-> PPi + CDPethanolamine in the cytosol_0. CTP:ethanolamine-phosphate cytidylyltransferase (EC 2.7.7.14), encoded by fig|287.6646.peg.5831 or fig|287.6646.peg.1028.
- H2O + Glycerophosphocholine -> H+ + Glycerol-3-phosphate + Choline in the cytosol_0. sn-Glycero-3-phosphocholine glycerophosphohydrolase (EC 3.1.4.2, 3.1.4.46), encoded by fig|287.6646.peg.2156 or fig|287.6646.peg.5701.
- NADP + Glycerol-3-phosphate <-> NADPH + H+ + Glycerone-phosphate in the cytosol_0. sn-Glycerol-3-phosphate:NADP+ 2-oxidoreductase (EC 1.1.1.94), encoded by fig|287.6646.peg.4120 or fig|287.6646.peg.4120.
- NAD + Glycerol-3-phosphate <-> NADH + H+ + Glycerone-phosphate in the cytosol_0. sn-Glycerol-3-phosphate:NAD+ 2-oxidoreductase (EC 1.1.1.8, 1.1.1.94), encoded by fig|287.6646.peg.4120 or fig|287.6646.peg.4120.
- FAD + H+ + Glycerol-3-phosphate <-> Glycerone-phosphate + FADH2 in the cytosol_0. sn-Glycerol-3-phosphate:(acceptor) 2-oxidoreductase (EC 1.1.5.3, 1.1.99.5), encoded by (fig|287.6646.peg.1499 or fig|287.6646.peg.2120) or fig|287.6646.peg.5910.
- Sterol + Lecithin <-> 2-Lysolecithin + Steryl ester in the cytosol_0. Phosphatidylcholine:sterol O-acyltransferase (EC 2.3.1.43), encoded by fig|287.6646.peg.570.
- H2O + Glycerophosphoethanolamine -> H+ + Glycerol-3-phosphate + Aminoethanol in the cytosol_0. sn-Glycero-3-phosphoethanolamine glycerophosphohydrolase (EC 3.1.4.2, 3.1.4.46), encoded by fig|287.6646.peg.2156 or fig|287.6646.peg.5701.
- Aminoethanol -> NH3 + Acetaldehyde in the cytosol_0. ethanolamine ammonia lyase acetaldehyde forming (EC 4.3.1.7), encoded by fig|287.6646.peg.1009 or fig|287.6646.peg.1008 or fig|287.6646.peg.2714.